Pathway: ABC transporters - Chlamydia trachomatis L2/434/Bu
KEGG pathway ctb02010
Organism: Chlamydia trachomatis L2/434/Bu (Prokaryotes > Bacteria > Chlamydiota > Chlamydia)
Genes are placed on KEGG's reference pathway by orthology. The organism may not use every step.
Class: Environmental Information Processing > Membrane transport

## Interactions and regulation (reference wiring, genes placed by orthology)
- Key: -> activation, -| inhibition, => induced expression, =| repressed expression, --- binding, -+- dissociation, ..> indirect effect, -/- lost interaction, ... state change.
- L-Arginine is linked to artJ (relation type not given)
- Lipoprotein is linked to the complex of CTL0407 [lolD] + CTL0406 [lolC_E_F] (relation type not given)
- L-Arginine/L-Lysine/L-Histidine is linked to the complex of CTL0384 [artQ] + CTL0385 [artR] (relation type not given)
- Lipopolysaccharide is linked to the complex of CTL0022 [lptB] + CTL0210 [lptG] + CTL0211 [lptF] (relation type not given)
- Oligopeptide is linked to the complex of oppD + oppF + oppC + oppB + oppA3 (relation type not given)
- Zinc cation is linked to the complex of CTL0673 [znuC] + CTL0674 [znuB] + CTL0672 [znuA] (relation type not given)
- Zinc cation/Manganese/Fe2+ is linked to the complex of CTL0324 [troB] + CTL0326 [troD] + CTL0325 [troC] + CTL0323 [troA] (relation type not given)
- Biotin is linked to CTL0613 [bioY] (relation type not given)
- Biotin is linked to CTL0613 [bioY] (relation type not given)

## Genes
- artJ (CTL0636): arginine transport substrate-binding protein [K09996]
- CTL0384: putative ABC-membrane transport protein, inner membrane component [K17077]
- CTL0385: ABC transporter, ATP-binding component [K23060; EC 7.4.2.1]
- oppA3 (CTL0450): oligopeptide transport system binding protein [K15580]
- oppB (CTL0451): oligopeptide transport system membrane permease [K15581]
- oppC (CTL0452): oligopeptide transport system membrane permease [K15582]
- oppF (CTL0454): oligopeptide transport system ATP-binding protein [K15583]
- oppD (CTL0453): oligopeptide transport system ATP-binding protein [K10823]
- CTL0672: metal transporter, metal-binding component [K09815]
- CTL0674: metal transporter, membrane permease component [K09816]
- CTL0673: metal transporter, ATP-binding component [K09817; EC 7.2.2.20]
- CTL0323: ABC transport protein, solute binding component [K11707]
- CTL0325: ABC transport protein, membrane permease [K11708]
- CTL0326: ABC transport protein, membrane permease [K11709]
- CTL0324: ABC transport protein, ATP-binding component [K11710; EC 7.2.2.5]
- CTL0613: putative inner membrane protein [K03523]
- CTL0406: lipoprotein releasing systen, inner membrane component [K09808]
- CTL0407: lipoprotein release ATP-binding component [K09810; EC 7.6.2.-]
- CTL0211: putative membrane transport protein [K07091]
- CTL0210: putative membrane transport protein [K11720]
- CTL0022: ABC transporter ATP-binding protein [K06861; EC 7.5.2.5]
